SRR9206218.asm1 (Gibbons-Lab/2021_microbiome_course_data): Carbohydrates and related molecules
Organism: an organism or community that the file does not name
11 reactions and 6 genes.
The model file names no subsystems; reactions are grouped by the subsystem or pathway that their identifiers have in BiGG, VMH, KEGG or MetaCyc, so a group may be only a fragment of its pathway.

1. Aldehyde dehydrogenase  propanal  NAD (ALDD3)
   H2O + NAD+ + Propanal => 2 H+ + NADH + Propionate (n-C3:0)  (cytosol)
   Genes: k141_1042_104

2. Aldehyde dehydrogenase  aminoacetaldehyde  NAD (ALDD31_1)
   Aminoacetaldehyde C2H5NO + H2O + NAD+ => Glycine + 2 H+ + NADH  (cytosol)
   Genes: k141_1042_104

3. Aldehyde dehydrogenase  methylmalonate semialdehyde  NAD (ALDD4x)
   H2O + S Methylmalonate semialdehyde + NAD+ => 2 H+ + Methylmalonate + NADH  (cytosol)
   Genes: k141_1042_104

4. Aldehyde dehydrogenase  hexanal  NAD (ALDD6), EC 1.2.1.3, 1.2.1.36, 1.2.1.48, 1.2.1.5
   H2O + Hexanal + NAD+ => 2 H+ + Hexanoate (n-C6:0) + NADH  (cytosol)
   Genes: k141_1042_104

5. Arabinose reductase (ARABRr), EC 1.1.1.2, 1.1.1.21
   L-Arabinose + H+ + NADPH <=> L Arabinitol + NADP+  (cytosol)
   Genes: k141_1254_1

6. FORAMD, EC 3.5.1.49
   Formamide + H2O => Formate + Ammonium  (cytosol)

7. Galactarate dehydratase (GALCTD_1), EC 4.2.1.42
   D Galactarate => 5 Dehydro 4 deoxy D glucarate + H2O  (cytosol)
   Genes: k141_1131_11

8. 5 dehydro 4 deoxyglucarate dehydratase (D4DGCD)
   5 Dehydro 4 deoxy D glucarate + H+ => 2 5 Dioxopentanoate + CO2 + H2O  (cytosol)

9. Inositol catabolic reactions  lumped (INSCR)
   2-Inosose + ATP => ADP + Dihydroxyacetone phosphate + 2 H+ + Malonate semialdehyde  (cytosol)
   Genes: k141_701_119

10. B phosphoglucomutase (PGMT_B), EC 5.4.2.6
   Beta D glucose 6 phosphate <=> Beta D Glucose 1 phosphate  (cytosol)
   Genes: k141_267_15

11. Succinate dehydrogenase (SUCD5_BS)
   FADH2 [cytosol] + 2 H+ [extracellular space] + Menaquinone 7 [cytosol] => FAD [cytosol] + 2 H+ [cytosol] + Menaquinol 7 [cytosol]
   Genes: k141_1309_40

Genes: k141_1042_104, k141_1254_1, k141_1131_11, k141_701_119, k141_267_15, k141_1309_40